guanine and guanosine salvage in an organism or community that the file does not name
Subsystem of C_acetobutylicum (DriesClose/Validation-PaRMMoSaHN), a genome-scale metabolic model of an organism or community that the file does not name. It holds 18 reactions and 5 genes.

- Phosphate + Adenosine <=> Adenine + Ribose 1-phosphate in the cytosol. Adenosine:phosphate alpha-D-ribosyltransferase (EC 2.4.2.1), encoded by BCPNCO_10610.
- PRPP + Adenine => PPi + H+ + AMP in the cytosol. AMP:diphosphate phospho-D-ribosyltransferase (EC 2.4.2.7), encoded by BCPNCO_11640 or BCPNCO_16360.
- Phosphate + Deoxyadenosine <=> Adenine + deoxyribose-1-phosphate in the cytosol. Deoxyadenosine:orthophosphate ribosyltransferase (EC 2.4.2.1), encoded by BCPNCO_10610.
- Phosphate + Deoxyguanosine <=> Guanine + deoxyribose-1-phosphate in the cytosol. Deoxyguanosine:orthophosphate ribosyltransferase (EC 2.4.2.2, 2.4.2.4), encoded by BCPNCO_08025 or BCPNCO_10610.
- PRPP + Guanine => PPi + H+ + GMP in the cytosol. GMP:diphosphate 5-phospho-alpha-D-ribosyltransferase (EC 2.4.2.7), encoded by BCPNCO_04625 or BCPNCO_11640 or BCPNCO_16360.
- Phosphate + Guanosine <=> Ribose 1-phosphate + Guanine in the cytosol. guanosine:phosphate alpha-D-ribosyltransferase (EC 2.4.2.1), encoded by BCPNCO_10610.
- Phosphate + Inosine <=> Ribose 1-phosphate + HYXN in the cytosol. inosine:phosphate alpha-D-ribosyltransferase (EC 2.4.2.1), encoded by BCPNCO_10610.
- PRPP + HYXN => PPi + H+ + IMP in the cytosol. IMP:diphosphate phospho-D-ribosyltransferase (EC 2.4.2.8), encoded by BCPNCO_16360.
- Phosphate + Deoxyinosine <=> HYXN + deoxyribose-1-phosphate in the cytosol. Deoxyinosine:orthophosphate ribosyltransferase (EC 2.4.2.2, 2.4.2.4), encoded by BCPNCO_08025 or BCPNCO_10610.
- Phosphate + Deoxyuridine <=> Uracil + deoxyribose-1-phosphate in the cytosol. deoxyuridine:orthophosphate 2-deoxy-D-ribosyltransferase (EC 2.4.2.2, 2.4.2.4), encoded by BCPNCO_08025 or BCPNCO_10610.
- Phosphate + Nebularine <=> Ribose 1-phosphate + Purine in the cytosol. purine-nucleoside:phosphate ribosyltransferase (EC 2.4.2.1), encoded by BCPNCO_10610.
- Phosphate + N-Ribosylnicotinamide => H+ + Nicotinamide + Ribose 1-phosphate in the cytosol. N-Ribosylnicotinamide:orthophosphate ribosyltransferase (EC 2.4.2.1), encoded by BCPNCO_10610.
- Phosphate + Nicotinate D-ribonucleoside => H+ + Ribose 1-phosphate + Niacin in the cytosol. Nicotinate D-ribonucleoside:orthophosphate ribosyltransferase (EC 2.4.2.1), encoded by BCPNCO_10610.
- Phosphate + Xanthosine => Ribose 1-phosphate + XAN in the cytosol. Xanthosine:orthophosphate ribosyltransferase (EC 2.4.2.1), encoded by BCPNCO_10610.
- PRPP + XAN => PPi + H+ + XMP in the cytosol. XMP:pyrophosphate phosphoribosyltransferase (EC 2.4.2.22), encoded by BCPNCO_04625 or BCPNCO_16360.
- PRPP + Mercaptopurine <=> PPi + 6-Thioinosine 5'-monophosphate in the cytosol. 6-thioinosine 5'-monophosphate:diphosphate phospho-D-ribosyltransferase (EC 2.4.2.8), encoded by BCPNCO_16360.
- PRPP + 6-Methylmercaptopurine => PPi + 6-Methylthioinosine-5'-monophosphate in the cytosol. 6-methylthiopurine 5'-monophosphate ribonucleotide:diphosphate phospho-D-ribosyltransferase (EC 2.4.2.8), encoded by BCPNCO_16360.
- PRPP + Thioguanine <=> PPi + 6-Thioguanosine monophosphate in the cytosol. 6-thioguanosine monophosphate:diphosphate phospho-D-ribosyltransferase (EC 2.4.2.8), encoded by BCPNCO_16360.

Genes: BCPNCO_11640, BCPNCO_16360, BCPNCO_04625, BCPNCO_10610, BCPNCO_08025